Cofactor and Prosthetic Group Biosynthesis in Elusimicrobium minutum Pei191
Subsystem of EMBL GEMs Elusimicrobium minutum Pei191, a genome-scale metabolic model of Elusimicrobium minutum Pei191. It holds 75 reactions and 43 genes.
The model file names no subsystems; reactions are grouped by the subsystem or pathway that their identifiers have in BiGG, VMH, KEGG or MetaCyc, so a group may be only a fragment of its pathway.

1. 4-aminobenzoate synthase, EC 4.1.3.38
   4-amino-4-deoxychorismate => 4-Aminobenzoate + H+ + Pyruvate  (cytosol)
   Genes: WP_012415012.1

2. Dihydropteroate synthase, EC 2.5.1.15
   4-Aminobenzoate + 6-hydroxymethyl-dihydropterin pyrophosphate => Dihydropteroate + Diphosphate  (cytosol)
   Genes: WP_012414803.1

3. Dihydrofolate synthase, EC 6.3.2.17
   ATP + Dihydropteroate + L-Glutamate => ADP + 7,8-Dihydrofolate + H+ + Phosphate  (cytosol)
   Genes: WP_012414803.1 or WP_012415259.1

4. Dihydrofolate reductase, EC 1.5.1.3
   7,8-Dihydrofolate + H+ + Nicotinamide adenine dinucleotide phosphate - reduced <=> Nicotinamide adenine dinucleotide phosphate + 5,6,7,8-Tetrahydrofolate  (cytosol)

5. 1-deoxy-D-xylulose 5-phosphate synthase, EC 2.2.1.7
   Glyceraldehyde 3-phosphate + H+ + Pyruvate => CO2 + 1-deoxy-D-xylulose 5-phosphate  (cytosol)
   Genes: WP_012414445.1

6. 1-deoxy-D-xylulose reductoisomerase, EC 1.1.1.267
   1-deoxy-D-xylulose 5-phosphate + H+ + Nicotinamide adenine dinucleotide phosphate - reduced => 2-C-methyl-D-erythritol 4-phosphate + Nicotinamide adenine dinucleotide phosphate  (cytosol)
   Genes: WP_012414860.1

7. 2-C-methyl-D-erythritol 4-phosphate cytidylyltransferase, EC 2.7.7.60
   2-C-methyl-D-erythritol 4-phosphate + CTP + H+ => 4-(cytidine 5'-diphospho)-2-C-methyl-D-erythritol + Diphosphate  (cytosol)
   Genes: WP_012415332.1

8. 4-(cytidine 5'-diphospho)-2-C-methyl-D-erythritol kinase, EC 2.7.1.148
   4-(cytidine 5'-diphospho)-2-C-methyl-D-erythritol + ATP => 2-phospho-4-(cytidine 5'-diphospho)-2-C-methyl-D-erythritol + ADP + H+  (cytosol)
   Genes: WP_012414672.1

9. 2-C-methyl-D-erythritol 2,4-cyclodiphosphate synthase, EC 4.6.1.12
   2-phospho-4-(cytidine 5'-diphospho)-2-C-methyl-D-erythritol => 2-C-methyl-D-erythritol 2,4-cyclodiphosphate + CMP  (cytosol)
   Genes: WP_012415332.1

10. 2C-methyl-D-erythritol 2,4 cyclodiphosphate dehydratase
   2-C-methyl-D-erythritol 2,4-cyclodiphosphate + Nicotinamide adenine dinucleotide - reduced => 1-hydroxy-2-methyl-2-(E)-butenyl 4-diphosphate + H2O + Nicotinamide adenine dinucleotide  (cytosol)
   Genes: WP_012414857.1

11. 1-hydroxy-2-methyl-2-(E)-butenyl 4-diphosphate reductase (dmpp), EC 1.17.1.2
   H+ + 1-hydroxy-2-methyl-2-(E)-butenyl 4-diphosphate + Nicotinamide adenine dinucleotide - reduced => Dimethylallyl diphosphate + H2O + Nicotinamide adenine dinucleotide  (cytosol)
   Genes: WP_012414581.1

12. Dimethylallyltranstransferase, EC 2.5.1.1
   Dimethylallyl diphosphate + Isopentenyl diphosphate => Geranyl diphosphate + Diphosphate  (cytosol)
   Genes: WP_012414444.1

13. Geranyltranstransferase, EC 2.5.1.10
   Geranyl diphosphate + Isopentenyl diphosphate => Farnesyl diphosphate + Diphosphate  (cytosol)
   Genes: WP_012414209.1 or WP_012414444.1

14. Octaprenyl pyrophosphate synthase, EC 2.5.1.90
   Farnesyl diphosphate + 5 Isopentenyl diphosphate => All-trans-Octaprenyl diphosphate + 5 Diphosphate  (cytosol)

15. 1,4-dihydroxy-2-naphthoate octaprenyltransferase, EC 2.5.1.74
   1,4-Dihydroxy-2-naphthoate + H+ + All-trans-Octaprenyl diphosphate => 2-Demethylmenaquinol 8 + CO2 + Diphosphate  (cytosol)

16. S-adenosylmethione:2-demthylmenaquinole methyltransferase (menaquinone 8), EC 2.1.1.163
   2-Demethylmenaquinol 8 + S-Adenosyl-L-methionine => S-Adenosyl-L-homocysteine + H+ + Menaquinol 8  (cytosol)
   Genes: WP_012414452.1

17. Hydroxybenzoate octaprenyltransferase, EC 2.5.1.39
   4-Hydroxybenzoate + All-trans-Octaprenyl diphosphate => 3-Octaprenyl-4-hydroxybenzoate + Diphosphate  (cytosol)

18. Octaprenyl-hydroxybenzoate decarboxylase, EC 4.1.1.98
   3-Octaprenyl-4-hydroxybenzoate + H+ => 2-Octaprenylphenol + CO2  (cytosol)

19. 2-Octaprenylphenol hydroxylase
   2-Octaprenylphenol + 0.5 O2 => 2-Octaprenyl-6-hydroxyphenol  (cytosol)
   Genes: WP_012415173.1

20. Undecaprenyl diphosphate synthase, EC 2.5.1, 2.5.1.31, 2.5.1.
   Farnesyl diphosphate + 8 Isopentenyl diphosphate => 8 Diphosphate + Undecaprenyl diphosphate  (cytosol)
   Genes: WP_083759831.1

21. 1-hydroxy-2-methyl-2-(E)-butenyl 4-diphosphate reductase (ipdp), EC 1.17.1.2
   H+ + 1-hydroxy-2-methyl-2-(E)-butenyl 4-diphosphate + Nicotinamide adenine dinucleotide - reduced => H2O + Isopentenyl diphosphate + Nicotinamide adenine dinucleotide  (cytosol)
   Genes: WP_012414581.1

22. Pyridoxine 5'-phosphate synthase
   1-deoxy-D-xylulose 5-phosphate + Nicotinamide adenine dinucleotide + O-Phospho-4-hydroxy-L-threonine => CO2 + H+ + 2 H2O + Nicotinamide adenine dinucleotide - reduced + Pyridoxine 5'-phosphate + Phosphate  (cytosol)
   Genes: WP_012415485.1 and WP_012415645.1

23. Pyridoxine 5'-phosphate oxidase, EC 1.4.3.5
   O2 + Pyridoxine 5'-phosphate => Hydrogen peroxide + Pyridoxal 5'-phosphate  (cytosol)
   Genes: WP_012415634.1

24. D-alanine transaminase
   D-Alanine + Pyridoxal 5'-phosphate => Pyridoxamine 5'-phosphate + Pyruvate  (cytosol)

25. Pyridoxamine 5'-phosphate oxidase, EC 1.4.3.5
   H2O + O2 + Pyridoxamine 5'-phosphate => Hydrogen peroxide + Ammonium + Pyridoxal 5'-phosphate  (cytosol)
   Genes: WP_012415634.1

26. Thiazole phosphate synthesis
   ATP + L-Cysteine + 1-deoxy-D-xylulose 5-phosphate + L-Tyrosine => 4-Methyl-5-(2-phosphoethyl)-thiazole + L-Alanine + AMP + CO2 + H+ + H2O + Diphosphate + 4-Hydroxy-benzyl alcohol  (cytosol)
   Genes: WP_012415498.1

27. Thiamine-phosphate diphosphorylase, EC 2.5.1.3
   2-Methyl-4-amino-5-hydroxymethylpyrimidine diphosphate + 4-Methyl-5-(2-phosphoethyl)-thiazole + H+ => Diphosphate + Thiamin monophosphate  (cytosol)

28. Thiamine-phosphate kinase, EC 2.7.4.16
   ATP + Thiamin monophosphate => ADP + Thiamine diphosphate  (cytosol)

29. Thiamin pyrophosphatase, EC 3.6.1.15
   H2O + Thiamine diphosphate => H+ + Phosphate + Thiamin monophosphate  (cytosol)
   Genes: WP_012414251.1

30. 4-amino-2-methyl-5-phosphomethylpyrimidine synthetase
   5-amino-1-(5-phospho-D-ribosyl)imidazole + H2O + Nicotinamide adenine dinucleotide => 4-Amino-2-methyl-5-phosphomethylpyrimidine + 2 Formate + 3 H+ + Nicotinamide adenine dinucleotide - reduced  (cytosol)

31. Phosphomethylpyrimidine kinase, EC 2.7.4.7
   4-Amino-2-methyl-5-phosphomethylpyrimidine + ATP => 2-Methyl-4-amino-5-hydroxymethylpyrimidine diphosphate + ADP  (cytosol)

32. 2-Methyl-4-amino-5-hydroxymethylpyrimidine diphosphatase
   2-Methyl-4-amino-5-hydroxymethylpyrimidine diphosphate + H2O => 4-Amino-2-methyl-5-phosphomethylpyrimidine + H+ + Phosphate  (cytosol)
   Genes: WP_012414251.1

33. L-aspartate oxidase
   L-Aspartate + Ubiquinone-8 => H+ + Iminoaspartate + Ubiquinol-8  (cytosol)

34. Quinolinate synthase, EC 2.5.1.72
   Dihydroxyacetone phosphate + Iminoaspartate => 2 H2O + Phosphate + Quinolinate  (cytosol)
   Genes: WP_012414591.1

35. Nicotinate-nucleotide diphosphorylase (carboxylating), EC 2.4.2.19
   2 H+ + 5-Phospho-alpha-D-ribose 1-diphosphate + Quinolinate => CO2 + Nicotinate D-ribonucleotide + Diphosphate  (cytosol)
   Genes: WP_012414592.1

36. L-aspartate oxidase
   L-Aspartate + Menaquinone 8 => H+ + Iminoaspartate + Menaquinol 8  (cytosol)

37. L-aspartate oxidase, EC 1.5.99
   L-Aspartate + Fumarate => H+ + Iminoaspartate + Succinate  (cytosol)

38. Biotin synthase, EC 2.8.1.6
   Dethiobiotin + 2 Sulfur <=> Biotin + Hydrogen sulfide  (cytosol)
   Genes: WP_012415494.1

39. 1,4-dihydroxy-2-napthoyl-CoA synthase
   H+ + O-Succinylbenzoyl-CoA => 1,4-dihydroxy-2-napthoyl-CoA + H2O  (cytosol)

40. 1,4-dihydroxy-2-napthoyl-CoA thioesterase
   1,4-dihydroxy-2-napthoyl-CoA + H2O => Coenzyme A + 1,4-Dihydroxy-2-naphthoate + H+  (cytosol)
   Genes: WP_012415607.1

41. Erythrose 4-phosphate dehydrogenase, EC 1.2.1.72
   D-Erythrose 4-phosphate + H2O + Nicotinamide adenine dinucleotide <=> 4-Phospho-D-erythronate + 2 H+ + Nicotinamide adenine dinucleotide - reduced  (cytosol)
   Genes: WP_012414788.1

42. Erythronate 4-phosphate (4per) dehydrogenase, EC 1.1.1.290
   4-Phospho-D-erythronate + Nicotinamide adenine dinucleotide <=> H+ + Nicotinamide adenine dinucleotide - reduced + 2-Oxo-3-hydroxy-4-phosphobutanoate  (cytosol)

43. O-Phospho-4-hydroxy-L-threonine:2-oxoglutarate aminotransferase, EC 2.6.1.52
   L-Glutamate + 2-Oxo-3-hydroxy-4-phosphobutanoate <=> 2-Oxoglutarate + O-Phospho-4-hydroxy-L-threonine  (cytosol)
   Genes: WP_012414881.1

44. 4-Hydroxy-L-threonine synthase, EC 4.2.3.1
   H2O + O-Phospho-4-hydroxy-L-threonine => 4-Hydroxy-L-threonine + Phosphate  (cytosol)
   Genes: WP_012415029.1

45. 4-Hydroxy-L-threonine kinase, EC 2.7.1
   4-Hydroxy-L-threonine + ATP => ADP + H+ + O-Phospho-4-hydroxy-L-threonine  (cytosol)

46. GDP diphosphokinase, EC 2.7.6.5
   ATP + GDP => AMP + H+ + Guanosine 3',5'-bis(diphosphate)  (cytosol)
   Genes: WP_012415669.1

47. Guanosine-3',5'-bis(diphosphate) 3'-diphosphatase, EC 3.1.7.2
   H2O + Guanosine 3',5'-bis(diphosphate) => GDP + Diphosphate  (cytosol)
   Genes: WP_012414242.1

48. GTP cyclohydrolase I, EC 3.5.4.16
   GTP + H2O => 2-Amino-4-hydroxy-6-(erythro-1,2,3-trihydroxypropyl)dihydropteridine triphosphate + Formate + H+  (cytosol)
   Genes: WP_012415307.1 or WP_083759826.1

49. Dihydroneopterin triphosphate pyrophosphatase, EC 3.6.1.67
   2-Amino-4-hydroxy-6-(erythro-1,2,3-trihydroxypropyl)dihydropteridine triphosphate + H2O => Dihydroneopterin monophosphate + H+ + Diphosphate  (cytosol)
   Genes: WP_012414251.1

50. Dihydroneopterin monophosphate dephosphorylase, EC 3.6.1.-
   Dihydroneopterin monophosphate + H2O => Dihydroneopterin + Phosphate  (cytosol)
   Genes: WP_012414251.1

51. Dihydroneopterin aldolase reversible, EC 4.1.2.25
   Dihydroneopterin <=> 6-hydroxymethyl dihydropterin + Glycolaldehyde  (cytosol)

52. 6-hydroxymethyl-dihydropterin pyrophosphokinase, EC 2.7.6.3
   6-hydroxymethyl dihydropterin + ATP => 6-hydroxymethyl-dihydropterin pyrophosphate + AMP + H+  (cytosol)
   Genes: WP_083759833.1

53. GTP diphosphokinase, EC 2.7.6.5
   ATP + GTP => AMP + Guanosine 3'-diphosphate 5'-triphosphate + H+  (cytosol)
   Genes: WP_012415669.1

54. Guanosine 3'-diphosphate 5'-triphosphate 3'-diphosphatase, EC 3.1.7.2
   Guanosine 3'-diphosphate 5'-triphosphate + H2O => GTP + Diphosphate  (cytosol)
   Genes: WP_012414242.1

55. Lipoyl(octanoyl) transferase
   H+ + Octanoyl-ACP (n-C8:0ACP) => Acyl carrier protein + Octanoate (protein bound)  (cytosol)

56. Lipoate synthase
   [4Fe-4S] iron-sulfur cluster + 2 S-Adenosyl-L-methionine + H+ + Nicotinamide adenine dinucleotide + Octanoate (protein bound) => [2Fe-2S] iron-sulfur cluster + 2 5'-Deoxyadenosine + 2 Fe2+ + Lipoate (protein bound) + 2 L-Methionine + Nicotinamide adenine dinucleotide - reduced  (cytosol)
   Genes: WP_012414553.1

57. Biotin synthase
   [2Fe-2S] iron-sulfur cluster + S-Adenosyl-L-methionine + Dethiobiotin => [2Fe-1S] desulfurated iron-sulfur cluster + Biotin + 5'-Deoxyadenosine + H+ + L-Methionine  (cytosol)

58. ISC [2Fe-2S] regeneration
   [2Fe-1S] desulfurated iron-sulfur cluster + IscS with bound sulfur + IscU scaffold protein => 4 H+ + IscS sulfur acceptor protein + IscU with bound [2Fe-2S] cluster  (cytosol)
   Genes: WP_012414608.1 and WP_012414609.1

59. ISC Cysteine desulfuration
   L-Cysteine + IscS sulfur acceptor protein => L-Alanine + IscS with bound sulfur  (cytosol)
   Genes: WP_012414609.1

60. ISC [2Fe-2S] Synthesis II
   Flavin adenine dinucleotide reduced + 2 Fe2+ + 2 IscS with bound sulfur + IscU with bound [2Fe-2S] cluster => Flavin adenine dinucleotide oxidized + 6 H+ + 2 IscS sulfur acceptor protein + IscU with two bound [2Fe-2S] clusters  (cytosol)
   Genes: WP_012414608.1 and WP_012414609.1

61. ISC [4Fe-4S] Reduction
   Flavin adenine dinucleotide reduced + 2 H+ + IscU with two bound [2Fe-2S] clusters => Flavin adenine dinucleotide oxidized + IscU with bound [4Fe-4S] cluster  (cytosol)
   Genes: WP_012414608.1 and WP_012414609.1

62. ISC [4Fe-4S] Transfer
   4 H+ + IscU with bound [4Fe-4S] cluster => [4Fe-4S] iron-sulfur cluster + IscU scaffold protein  (cytosol)
   Genes: WP_012414608.1 and WP_012414609.1

63. ISC [2Fe-2S] Transfer
   4 H+ + IscU with bound [2Fe-2S] cluster => [2Fe-2S] iron-sulfur cluster + IscU scaffold protein  (cytosol)
   Genes: WP_012414608.1 and WP_012414609.1

64. 5'-deoxyadenosine nuclosidase
   5'-Deoxyadenosine + H2O => 5'-deoxyribose + Adenine  (cytosol)

65. NAD diphosphatase, EC 3.6.1.9
   H2O + Nicotinamide adenine dinucleotide => AMP + 2 H+ + NMN  (cytosol)
   Genes: WP_012414510.1 or WP_012415392.1

66. Nicotinamide-nucleotide adenylyltransferase, EC 2.7.7.18
   ATP + H+ + NMN => Nicotinamide adenine dinucleotide + Diphosphate  (cytosol)
   Genes: WP_012415064.1

67. NAD kinase, EC 2.7.1.23
   ATP + Nicotinamide adenine dinucleotide => ADP + H+ + Nicotinamide adenine dinucleotide phosphate  (cytosol)
   Genes: WP_012414599.1

68. NAD synthase (nh3), EC 6.3.1.5
   ATP + Deamino-NAD+ + Ammonium => AMP + H+ + Nicotinamide adenine dinucleotide + Diphosphate  (cytosol)
   Genes: WP_012414822.1

69. Pantothenate kinase, EC 2.7.1.33
   ATP + (R)-Pantothenate => D-4'-Phosphopantothenate + ADP + H+  (cytosol)
   Genes: WP_012414567.1

70. Phosphopantothenoylcysteine decarboxylase, EC 4.1.1.36
   N-((R)-4-Phosphopantothenoyl)-L-cysteine + H+ => CO2 + Pantetheine 4'-phosphate  (cytosol)

71. Pantetheine-phosphate adenylyltransferase, EC 2.7.7.3
   ATP + H+ + Pantetheine 4'-phosphate => Dephospho-CoA + Diphosphate  (cytosol)
   Genes: WP_012414287.1

72. Dephospho-CoA kinase, EC 2.7.1.24
   ATP + Dephospho-CoA => ADP + Coenzyme A + H+  (cytosol)
   Genes: WP_012414669.1

73. Riboflavin kinase, EC 2.7.1.26
   ATP + Riboflavin => ADP + FMN + H+  (cytosol)
   Genes: WP_012414847.1

74. FMN adenylyltransferase, EC 2.7.7.2
   ATP + FMN + H+ => Flavin adenine dinucleotide oxidized + Diphosphate  (cytosol)
   Genes: WP_012414847.1

75. Ribosylnicotinamide kinase, EC 2.7.1.22
   ATP + N Ribosylnicotinamide C11H15N2O5 => ADP + H+ + NMN  (cytosol)